One subsystem of TRUNC_050 (petemeng/metagenomics-best-practices), a genome-scale metabolic model of an organism or community that the file does not name: 34 reactions and 3 genes.

1. pyruvate:thiamin diphosphate acetaldehydetransferase (decarboxylating), EC 2.2.1.6
   Pyruvate + H+ + TPP => CO2 + 2-Hydroxyethyl-ThPP  (cytosol)
   Genes: TRUNC_050__k141_10972_20 and TRUNC_050__k141_10972_21

2. Butanoate:CoA ligase (AMP-forming), EC 6.2.1.2, 6.2.1.3
   ATP + CoA + Butyrate => H+ + AMP + PPi + Butyryl-CoA  (cytosol)
   Genes: TRUNC_050__k141_30242_2

3. Palmitate:CoA ligase (AMP-forming), EC 6.2.1.2, 6.2.1.3
   ATP + CoA + Palmitate => H+ + AMP + PPi + Palmitoyl-CoA  (cytosol)
   Genes: TRUNC_050__k141_30242_2

4. FACOAL140(ISO), EC 6.2.1.2, 6.2.1.3
   ATP + CoA + fa1 => AMP + PPi + fa1coa  (cytosol)
   Genes: TRUNC_050__k141_30242_2

5. FACOAL150(anteiso), EC 6.2.1.2, 6.2.1.3
   ATP + CoA + fa4 => AMP + PPi + fa4coa  (cytosol)
   Genes: TRUNC_050__k141_30242_2

6. FACOAL150(ISO), EC 6.2.1.2, 6.2.1.3
   ATP + CoA + fa3 => AMP + PPi + fa3coa  (cytosol)
   Genes: TRUNC_050__k141_30242_2

7. FACOAL160(ISO), EC 6.2.1.2, 6.2.1.3
   ATP + CoA + fa6 => AMP + PPi + fa6coa  (cytosol)
   Genes: TRUNC_050__k141_30242_2

8. FACOAL170(anteiso), EC 6.2.1.2, 6.2.1.3
   ATP + CoA + fa12 => AMP + PPi + fa12coa  (cytosol)
   Genes: TRUNC_050__k141_30242_2

9. FACOAL170(ISO), EC 6.2.1.2, 6.2.1.3
   ATP + CoA + fa11 => AMP + PPi + fa11coa  (cytosol)
   Genes: TRUNC_050__k141_30242_2

10. acyl-coenzyme A ligase, EC 6.2.1.2, 6.2.1.3
   ATP + CoA + Myristic acid => H+ + AMP + PPi + Myristoyl-CoA  (cytosol)
   Genes: TRUNC_050__k141_30242_2

11. fatty-acid-CoA ligase (decanoate transport via vectoral Co-A coupling), EC 6.2.1.2, 6.2.1.3
   ATP [cytosol] + CoA [cytosol] + H+ [extracellular space] + Decanoate [extracellular space] => 2 H+ [cytosol] + AMP [cytosol] + PPi [cytosol] + Decanoyl-CoA [cytosol]
   Genes: TRUNC_050__k141_30242_2

12. fatty-acid-CoA ligase (dodecanoate transport via vectoral Co-A coupling), EC 6.2.1.2, 6.2.1.3
   ATP [cytosol] + CoA [cytosol] + H+ [extracellular space] + ddca [extracellular space] => 2 H+ [cytosol] + AMP [cytosol] + PPi [cytosol] + Lauroyl-CoA [cytosol]
   Genes: TRUNC_050__k141_30242_2

13. fatty-acid-CoA ligase (tetradecanoate transport via vectoral Co-A coupling), EC 6.2.1.2, 6.2.1.3
   ATP [cytosol] + CoA [cytosol] + H+ [extracellular space] + Myristic acid [extracellular space] => 2 H+ [cytosol] + AMP [cytosol] + PPi [cytosol] + Myristoyl-CoA [cytosol]
   Genes: TRUNC_050__k141_30242_2

14. fatty-acid-CoA ligase (tetradecenoate transport via vectoral Co-A coupling), EC 6.2.1.2, 6.2.1.3
   ATP [cytosol] + CoA [cytosol] + H+ [extracellular space] + tetradecenoate [extracellular space] => H+ [cytosol] + AMP [cytosol] + PPi [cytosol] + Tetradecenoyl-CoA [cytosol]
   Genes: TRUNC_050__k141_30242_2

15. fatty-acid-CoA ligase (hexadecanoate transport via vectoral Co-A coupling), EC 6.2.1.2, 6.2.1.3
   ATP [cytosol] + CoA [cytosol] + H+ [extracellular space] + Palmitate [extracellular space] => 2 H+ [cytosol] + AMP [cytosol] + PPi [cytosol] + Palmitoyl-CoA [cytosol]
   Genes: TRUNC_050__k141_30242_2

16. fatty-acid-CoA ligase (hexadecenoate transport via vectoral Co-A coupling), EC 6.2.1.2, 6.2.1.3
   ATP [cytosol] + CoA [cytosol] + H+ [extracellular space] + hexadecenoate [extracellular space] => H+ [cytosol] + AMP [cytosol] + PPi [cytosol] + Hexadecenoyl-CoA [cytosol]
   Genes: TRUNC_050__k141_30242_2

17. fatty-acid-CoA ligase (octadecanoate transport via vectoral Co-A coupling), EC 6.2.1.2, 6.2.1.3
   ATP [cytosol] + CoA [cytosol] + H+ [extracellular space] + ocdca [extracellular space] => 2 H+ [cytosol] + AMP [cytosol] + PPi [cytosol] + strcoa [cytosol]
   Genes: TRUNC_050__k141_30242_2

18. fatty-acid-CoA ligase (octadecenoate transport via vectoral Co-A coupling), EC 6.2.1.2, 6.2.1.3
   ATP [cytosol] + CoA [cytosol] + H+ [extracellular space] + octadecenoate [extracellular space] => H+ [cytosol] + AMP [cytosol] + PPi [cytosol] + Octadecenoyl-CoA [cytosol]
   Genes: TRUNC_050__k141_30242_2

19. fatty-acid-CoA ligase (hexanoate transport via vectoral Co-A coupling), EC 6.2.1.2, 6.2.1.3
   ATP [cytosol] + CoA [cytosol] + H+ [extracellular space] + Hexanoate [extracellular space] => 2 H+ [cytosol] + AMP [cytosol] + PPi [cytosol] + Hexanoyl-CoA [cytosol]
   Genes: TRUNC_050__k141_30242_2

20. fatty-acid-CoA ligase (octanoate transport via vectoral Co-A coupling), EC 6.2.1.2, 6.2.1.3
   ATP [cytosol] + CoA [cytosol] + H+ [extracellular space] + octanoate [extracellular space] => 2 H+ [cytosol] + AMP [cytosol] + PPi [cytosol] + Octanoyl-CoA [cytosol]
   Genes: TRUNC_050__k141_30242_2

21. octanoyl-CoA ligase, EC 6.2.1.2, 6.2.1.3
   ATP + CoA + octanoate => H+ + AMP + PPi + Octanoyl-CoA  (cytosol)
   Genes: TRUNC_050__k141_30242_2

22. fatty-acid--CoA ligase (octadecynoate), EC 6.2.1.2, 6.2.1.3
   ATP + CoA + octadecynoate => AMP + PPi + Octadecynoyl-CoA  (cytosol)
   Genes: TRUNC_050__k141_30242_2

23. acyl-coenzyme A ligase, EC 6.2.1.2, 6.2.1.3
   ATP + CoA + ocdca => H+ + AMP + PPi + strcoa  (cytosol)
   Genes: TRUNC_050__k141_30242_2

24. acyl-coenzyme A ligase, EC 6.2.1.2, 6.2.1.3
   ATP + CoA + ddca => H+ + AMP + PPi + Lauroyl-CoA  (cytosol)
   Genes: TRUNC_050__k141_30242_2

25. fatty-acid--CoA ligase (decanoate), peroxisomal, EC 6.2.1.2, 6.2.1.3
   ATP + CoA + Decanoate => H+ + AMP + PPi + Decanoyl-CoA  (cytosol)
   Genes: TRUNC_050__k141_30242_2

26. fatty-acid--CoA ligase (Iso-C16:1), EC 6.2.1.2, 6.2.1.3
   ATP + CoA + Fatty acid (Iso-C16:1) <=> H+ + AMP + PPi + Iso-C16:1 CoA  (cytosol)
   Genes: TRUNC_050__k141_30242_2

27. fatty-acid--CoA ligase (anteiso-C17:1), EC 6.2.1.2, 6.2.1.3
   ATP + CoA + Fatty acid (Anteiso-C17:1) <=> H+ + AMP + PPi + Anteiso-C17:1 CoA  (cytosol)
   Genes: TRUNC_050__k141_30242_2

28. fatty-acid--CoA ligase (Iso-C17:1), EC 6.2.1.2, 6.2.1.3
   ATP + CoA + Fatty acid (Iso-C17:1) <=> H+ + AMP + PPi + Iso-C17:1 CoA  (cytosol)
   Genes: TRUNC_050__k141_30242_2

29. fatty-acid--CoA ligase (Iso-C14:0), EC 6.2.1.2, 6.2.1.3
   ATP + CoA + fa1 => AMP + PPi + Iso-C14:0 CoA  (cytosol)
   Genes: TRUNC_050__k141_30242_2

30. fatty-acid--CoA ligase (anteiso-C15:0), EC 6.2.1.2, 6.2.1.3
   ATP + CoA + fa4 => AMP + PPi + Anteiso-C15:0 CoA  (cytosol)
   Genes: TRUNC_050__k141_30242_2

31. fatty-acid--CoA ligase (Iso-C15:0), EC 6.2.1.2, 6.2.1.3
   ATP + CoA + fa3 => AMP + PPi + Iso-C15:0 CoA  (cytosol)
   Genes: TRUNC_050__k141_30242_2

32. fatty-acid--CoA ligase (Iso-C16:0), EC 6.2.1.2, 6.2.1.3
   ATP + CoA + fa6 => AMP + PPi + Iso-C16:0 CoA  (cytosol)
   Genes: TRUNC_050__k141_30242_2

33. fatty-acid--CoA ligase (Iso-C17:0), EC 6.2.1.2, 6.2.1.3
   ATP + CoA + fa11 => AMP + PPi + Iso-C17:0 CoA  (cytosol)
   Genes: TRUNC_050__k141_30242_2

34. acyl coa transferase (c18:1(c9)), EC 6.2.1.2, 6.2.1.3
   ATP + CoA + Oleate => H+ + AMP + PPi + cis-octadec-9-enoyl-coa  (cytosol)
   Genes: TRUNC_050__k141_30242_2

Genes: TRUNC_050__k141_10972_20, TRUNC_050__k141_10972_21, TRUNC_050__k141_30242_2

Subsystem: long chain fatty acid ester synthesis (engineered)